oryzalide A biosynthesis in an organism or community that the file does not name
Subsystem of metaCycRxns (SysBioChalmers/RAVEN), a genome-scale metabolic model of an organism or community that the file does not name. It holds 3 reactions.

1. ent-copalyl-diphosphate diphosphate-lyase (cyclizing, ent-isokaurene-forming) (RXN-12593), EC 4.2.3.103
   Copalyl diphosphate → (5beta,8alpha,9beta,10alpha,13alpha)-kaur-15-ene + PPi

2. ent-isokaurene C2-hydroxylase (RXN-18940)
   (5beta,8alpha,9beta,10alpha,13alpha)-kaur-15-ene + NADPH + O2 + H+ → 2beta-hydroxy-ent-isokaurene + NADP + H2O

3. RXN-15428
   2beta-hydroxy-ent-isokaurene → oryzalide A
   Evidence: PMID 21985968